One subsystem of YL58 (AGStecher/OMM12-Resource), a genome-scale metabolic model of Blautia producta: 6 reactions and 4 genes.

- NAD + Isocitrate -> CO2 + NADH + 2-Oxoglutarate in the cytosol. Isocitrate:NAD+ oxidoreductase (decarboxylating) (EC 1.1.1.87, 1.1.1.286), encoded by QQQ92584_1.
- H2O + NAD + Saccharopine <-> H+ + NADH + 2-Oxoglutarate + L-Lysine in the cytosol. N6-(L-1,3-Dicarboxypropyl)-L-lysine:NAD+ oxidoreductase (L-lysine-forming) (EC 1.5.1.7), encoded by QQQ92122_1.
- 2-Oxoglutarate + L-2-Aminoadipate <-> L-Glutamate + 2-Oxoadipate in the cytosol. L-2-Aminoadipate:2-oxoglutarate aminotransferase (EC 2.6.1.39), encoded by QQQ92986_1 or QQQ92987_1.
- NAD + Homoisocitrate -> CO2 + NADH + 2-Oxoadipate in the cytosol. (1R,2S)-1-hydroxybutane-1,2,4-tricarboxylate:NAD+ oxidoreductase (decarboxylating) (EC 1.1.1.87, 1.1.1.286), encoded by QQQ92584_1.
- NAD + D-threo-Isocitric acid -> CO2 + NADH + 2-Oxoglutarate in the cytosol. Isocitrate:NAD+ oxidoreductase (decarboxylating) (EC 1.1.1.87, 1.1.1.286), encoded by QQQ92584_1.
- NAD + D-erythro-Isocitric acid -> CO2 + NADH + 2-Oxoglutarate in the cytosol. Isocitrate:NAD+ oxidoreductase (decarboxylating) (EC 1.1.1.87, 1.1.1.286), encoded by QQQ92584_1.

Genes: QQQ92584_1, QQQ92122_1, QQQ92986_1, QQQ92987_1

Subsystem: L-lysine biosynthesis IV